One subsystem of L_lactis_NZ9000 (DriesClose/Validation-PaRMMoSaHN), a genome-scale metabolic model of an organism or community that the file does not name: 19 reactions and 1 gene.

1. Succinyl-CoA:acetyl-CoA C-acyltransferase, EC 2.3.1.9, 2.3.1.16
   CoA + 3-Oxoadipyl-CoA → Acetyl-CoA + Succinyl-CoA  (cytosol)
   Genes: KDHFCO_04870
   KEGG R00829; MetaNetX MNXR94967

2. acetyl-CoA:propanoyl-CoA 2-C-acetyltransferase, EC 2.3.1.9, 2.3.1.16
   Acetyl-CoA + Propionyl-CoA ⇌ CoA + 2-Methylacetoacetyl-CoA  (cytosol)
   Genes: KDHFCO_04870
   KEGG R00927; MetaNetX MNXR95195

3. butanoyl-CoA:acetyl-CoA C-butanoyltransferase, EC 2.3.1.9, 2.3.1.16
   Acetyl-CoA + Butyryl-CoA ⇌ CoA + 3-Oxohexanoyl-CoA  (cytosol)
   Genes: KDHFCO_04870
   KEGG R01177; MetaNetX MNXR95196

4. Octanoyl-CoA:acetyl-CoA C-acyltransferase, EC 2.3.1.9, 2.3.1.16
   Acetyl-CoA + Octanoyl-CoA ⇌ CoA + 3-Oxodecanoyl-CoA  (cytosol)
   Genes: KDHFCO_04870
   KEGG R03778; MetaNetX MNXR95198

5. myristoyl-CoA:acetylCoA C-myristoyltransferase, EC 2.3.1.9, 2.3.1.16
   Acetyl-CoA + Myristoyl-CoA ⇌ CoA + 3-Oxopalmitoyl-CoA  (cytosol)
   Genes: KDHFCO_04870
   KEGG R03991; MetaNetX MNXR95203

6. Decanoyl-CoA:acetyl-CoA C-acyltransferase, EC 2.3.1.9, 2.3.1.16
   Acetyl-CoA + Decanoyl-CoA ⇌ CoA + 3-Oxododecanoyl-CoA  (cytosol)
   Genes: KDHFCO_04870
   KEGG R04742; MetaNetX MNXR95200

7. Hexanoyl-CoA:acetyl-CoA C-acyltransferase, EC 2.3.1.9, 2.3.1.16
   Acetyl-CoA + Hexanoyl-CoA ⇌ CoA + 3-Oxooctanoyl-CoA  (cytosol)
   Genes: KDHFCO_04870
   KEGG R04747; MetaNetX MNXR109092

8. rxn03796, EC 2.3.1.9, 2.3.1.16
   CoA + Benzoyl acetyl-CoA ⇌ H+ + Acetyl-CoA + Benzoyl-CoA  (cytosol)
   Genes: KDHFCO_04870
   KEGG R05506; MetaNetX MNXR109642

9. Acyl-CoA:acetyl-CoA C-acyltransferase, EC 2.3.1.9, 2.3.1.16
   Acetyl-CoA + Acyl-CoA ⇌ CoA + 3-Oxoacyl-CoA  (cytosol)
   Genes: KDHFCO_04870
   KEGG R00391; MetaNetX MNXR100928

10. Lauroyl-CoA:acetyl-CoA C-acyltransferase, EC 2.3.1.9, 2.3.1.16
   Acetyl-CoA + Lauroyl-CoA ⇌ CoA + 3-Oxotetradecanoyl-CoA  (cytosol)
   Genes: KDHFCO_04870
   KEGG R03858; MetaNetX MNXR95201

11. rxn07681, EC 2.3.1.9, 2.3.1.16
   Acetyl-CoA + OPC6-CoA ⇌ CoA + 3-Oxo-OPC8-CoA  (cytosol)
   Genes: KDHFCO_04870
   KEGG R07891; MetaNetX MNXR111474

12. rxn07685, EC 2.3.1.9, 2.3.1.16
   Acetyl-CoA + OPC4-CoA ⇌ CoA + 3-Oxo-OPC6-CoA  (cytosol)
   Genes: KDHFCO_04870
   KEGG R07895; MetaNetX MNXR111478

13. rxn07689, EC 2.3.1.9, 2.3.1.16
   Acetyl-CoA + (+)-7-Isojasmonic acid CoA ⇌ CoA + 3-Oxo-OPC4-CoA  (cytosol)
   Genes: KDHFCO_04870
   KEGG R07899; MetaNetX MNXR111482

14. rxn07727, EC 2.3.1.9, 2.3.1.16
   Acetyl-CoA + (4Z,7Z,10Z,13Z,16Z,19Z)-Docosahexaenoyl-CoA ⇌ CoA + (6Z,9Z,12Z,15Z,18Z,21Z)-3-Oxotetracosahexa-6,9,12,15,18,21-enoyl-CoA  (cytosol)
   Genes: KDHFCO_04870
   KEGG R07937; MetaNetX MNXR111520

15. rxn07743, EC 2.3.1.9, 2.3.1.16
   Acetyl-CoA + (4Z,7Z,10Z,13Z,16Z)-Docosapentaenoyl-CoA ⇌ CoA + (6Z,9Z,12Z,15Z,18Z)-3-Oxotetracosapenta-6,9,12,15,18-enoyl-CoA  (cytosol)
   Genes: KDHFCO_04870
   KEGG R07953; MetaNetX MNXR111536

16. 7-methyl-3-oxo-6-octenoyl-CoA:acetyl-CoA C-acyltransferase, EC 2.3.1.9, 2.3.1.16
   CoA + 7-Methyl-3-oxo-6-octenoyl-CoA ⇌ Acetyl-CoA + 5-Methylhex-4-enoyl-CoA  (cytosol)
   Genes: KDHFCO_04870
   KEGG R08091; MetaNetX MNXR111670

17. 3-methylcrotonyl-CoA:acetyl-CoA C-acyltransferase, EC 2.3.1.9, 2.3.1.16
   CoA + 5-Methyl-3-oxo-4-hexenoyl-CoA ⇌ H+ + Acetyl-CoA + Dimethylacryloyl-CoA  (cytosol)
   Genes: KDHFCO_04870
   KEGG R08095; MetaNetX MNXR111674

18. acetyl-CoA C-acyltransferase, putative / 3-ketoacyl-CoA thiolase, putative, EC 2.3.1.9, 2.3.1.16
   CoA + 3alpha,7alpha-Dihydroxy-5beta-24-oxocholestanoyl-CoA → Propionyl-CoA + Chenodeoxyglycocholoyl-CoA  (cytosol)
   Genes: KDHFCO_04870

19. 3-ketoacyl-CoA thiolase, EC 2.3.1.9, 2.3.1.16
   CoA + 3-Oxostearoyl-CoA → H+ + Acetyl-CoA + Palmitoyl-CoA  (cytosol)
   Genes: KDHFCO_04870

Subsystem: fatty acid beta-oxidation (peroxisome, yeast)